One subsystem of NP_bin_67_pep (JianfengLiu1/Biohydrogen_GEMs_iMeta), a genome-scale metabolic model of an organism or community that the file does not name: 12 reactions and 5 genes.
The model file names no subsystems; reactions are grouped by the subsystem or pathway that their identifiers have in BiGG, VMH, KEGG or MetaCyc, so a group may be only a fragment of its pathway.

- L-Arginine [extracellular space] + ATP [cytosol] + H2O [cytosol] => ADP [cytosol] + L-Arginine [cytosol] + H+ [cytosol] + Phosphate [cytosol]. L-arginine transport via ABC system (EC 3.6.3.21), encoded by NP_bin_67_GM000383 or NP_bin_67_GM000384 or NP_bin_67_GM001760.
- L-Asparagine [extracellular space] + ATP [cytosol] + H2O [cytosol] => ADP [cytosol] + L-Asparagine [cytosol] + H+ [cytosol] + Phosphate [cytosol]. L-asparagine transport via ABC system, encoded by NP_bin_67_GM000383 or NP_bin_67_GM000384.
- ATP [cytosol] + Glycine [extracellular space] + H2O [cytosol] => ADP [cytosol] + Glycine [cytosol] + H+ [cytosol] + Phosphate [cytosol]. Glycine transport via ABC system, encoded by NP_bin_67_GM000383 or NP_bin_67_GM000384.
- ATP [cytosol] + H2O [cytosol] + L-Lysine [extracellular space] => ADP [cytosol] + H+ [cytosol] + L-Lysine [cytosol] + Phosphate [cytosol]. L-lysine transport via ABC system (EC 3.6.3.21), encoded by NP_bin_67_GM000383 or NP_bin_67_GM000384.
- ATP [cytosol] + H2O [cytosol] + Sodium [extracellular space] => ADP [cytosol] + H+ [cytosol] + Sodium [cytosol] + Phosphate [cytosol]. NAabc, encoded by NP_bin_67_GM000092.
- ATP [cytosol] + H2O [cytosol] + Nitrate [extracellular space] => ADP [cytosol] + H+ [cytosol] + Nitrate [cytosol] + Phosphate [cytosol]. NO3abc, encoded by NP_bin_67_GM001863.
- ATP [cytosol] + H2O [cytosol] + L-Phenylalanine [extracellular space] => ADP [cytosol] + H+ [cytosol] + L-Phenylalanine [cytosol] + Phosphate [cytosol]. PHEabc, encoded by NP_bin_67_GM000383 or NP_bin_67_GM000384.
- ATP [cytosol] + H2O [cytosol] + Raffinose [extracellular space] => ADP [cytosol] + H+ [cytosol] + Phosphate [cytosol] + Raffinose [cytosol]. Raffinose transport via ABC system (import), no gene assigned.
- ATP [cytosol] + H2O [cytosol] + L-Serine [extracellular space] => ADP [cytosol] + H+ [cytosol] + Phosphate [cytosol] + L-Serine [cytosol]. L-serine transport via ABC system, encoded by NP_bin_67_GM000383 or NP_bin_67_GM000384.
- ATP [cytosol] + H2O [cytosol] + L-Threonine [extracellular space] => ADP [cytosol] + H+ [cytosol] + Phosphate [cytosol] + L-Threonine [cytosol]. L-threonine transport via ABC system, encoded by NP_bin_67_GM000383 or NP_bin_67_GM000384.
- ATP [cytosol] + H2O [cytosol] + L-Tryptophan [extracellular space] => ADP [cytosol] + H+ [cytosol] + Phosphate [cytosol] + L-Tryptophan [cytosol]. TRPabc, encoded by NP_bin_67_GM000383 or NP_bin_67_GM000384.
- ATP [cytosol] + H2O [cytosol] + L-Tyrosine [extracellular space] => ADP [cytosol] + H+ [cytosol] + Phosphate [cytosol] + L-Tyrosine [cytosol]. TYRabc, encoded by NP_bin_67_GM000383 or NP_bin_67_GM000384.

Subsystem: ATP-driven transport